Toluene degradation in Granulicella mallensis (strain ATCC BAA-1857 / DSM 23137 / MP5ACTX8)
Subsystem of Path2Models BMID000000140249, a genome-scale metabolic model of Granulicella mallensis (strain ATCC BAA-1857 / DSM 23137 / MP5ACTX8). It holds 3 reactions and 5 genes.
The model assigns no subsystems; reactions are grouped by the KEGG pathway of their KEGG reaction, so a group may be only a fragment of its pathway. Arrows are two-way because the pipeline did not curate directions.

reaction | equation | compartment | EC | gene rule | PMID
MNXR58015_i: dienelactone hydrolase | H2O + 3-Chloro-2-methyldienelactone ⇌ H(+) + 3-chloro-2-methyl-maleylacetate | intracellular | 3.1.1.45 | AciX8_2614 or AciX8_3054 or AciX8_4562 | -
MNXR10797_i: dienelactone hydrolase | H2O + 2-chloro-5-methyl-dienelactone ⇌ H(+) + 2-chloro-5-methyl-maleylacetate | intracellular | 3.1.1.-, 3.1.1.45 | AciX8_2614 or AciX8_3054 or AciX8_4562 | -
MNXR15357_i: Toluene,NADPH:oxogen oxidoreductase (3-hydroxylating) | H2O + 3-phenylphenol + NADP(+) ⇌ H(+) + dioxygen + NADPH + toluene | intracellular | 1.14.13.- | AciX8_1341 or AciX8_4402 | -

Genes: AciX8_2614, AciX8_3054, AciX8_4562, AciX8_1341, AciX8_4402